# Cardiolipin Biosynthesis CL(8:0/12:0/i-17:0/a-21:0) (SMP0227448)

Organism: Homo sapiens
Category: Metabolite Pathway / Metabolic

## Summary
Cardiolipin (CL) is an important component of the inner mitochondrial membrane where it constitutes about 20% of the total lipid composition. It is essential for the optimal function of numerous enzymes that are involved in mitochondrial energy metabolism (Wikipedia). Cardiolipin biosynthesis occurs mainly in the mitochondria, but there also exists an alternative synthesis route for CDP-diacylglycerol that takes place in the endoplasmic reticulum. This second route may supplement this pathway. All membrane-localized enzymes are coloured dark green in the image. First, dihydroxyacetone phosphate (or glycerone phosphate) from glycolysis is used by the cytosolic enzyme glycerol-3-phosphate dehydrogenase [NAD(+)] to synthesize sn-glycerol 3-phosphate. Second, the mitochondrial outer membrane enzyme glycerol-3-phosphate acyltransferase esterifies an acyl-group to the sn-1 position of sn-glycerol 3-phosphate to form 1-acyl-sn-glycerol 3-phosphate (lysophosphatidic acid or LPA). Third, the enzyme 1-acyl-sn-glycerol-3-phosphate acyltransferase converts LPA into phosphatidic acid (PA or 1,2-diacyl-sn-glycerol 3-phosphate) by esterifying an acyl-group to the sn-2 position of the glycerol backbone. PA is then transferred to the inner mitochondrial membrane to continue cardiolipin synthesis. Fourth, magnesium-dependent phosphatidate cytidylyltransferase catalyzes the conversion of PA into CDP-diacylglycerol. Fifth, CDP-diacylglycerol--glycerol-3-phosphate 3-phosphatidyltransferase synthesizes phosphatidylglycerophosphate (PGP). Sixth, phosphatidylglycerophosphatase and protein-tyrosine phosphatase dephosphorylates PGP to form phosphatidylglycerol (PG). Last, cardiolipin synthase catalyzes the synthesis of cardiolipin by transferring a phosphatidyl group from a second CDP-diacylglycerol to PG. It requires a divalent metal cation cofactor.

## Reactions among these elements
1. Dihydroxyacetone phosphate + NADH => Glycerol 3-phosphate + NAD; catalysed by Glycerol-3-phosphate dehydrogenase [NAD(+)], cytoplasmic (GPD1)
2. Octanoyl-CoA + Glycerol 3-phosphate => Coenzyme A + LysoPA(8:0/0:0); catalysed by Glycerol-3-phosphate acyltransferase (GPAM)
3. LysoPA(8:0/0:0) + Lauroyl-CoA => Coenzyme A + PA(8:0/12:0); catalysed by 1-Acyl-sn-glycerol-3-phosphate acyltransferase epsilon

## Proteins
Glycerol-3-phosphate dehydrogenase [NAD(+)], cytoplasmic (GPD1, P21695); 1-Acyl-sn-glycerol-3-phosphate acyltransferase epsilon (AGPAT5, Q9NUQ2); Phosphatidate cytidylyltransferase 2 (CDS2, O95674); CDP-diacylglycerol--glycerol-3-phosphate 3-phosphatidyltransferase, mitochondrial (PGS1, Q32NB8); Phosphatidylglycerophosphatase and protein-tyrosine phosphatase 1 (PTPMT1, Q8WUK0); Cardiolipin synthase (CRLS1, Q9UJA2); Glycerol-3-phosphate acyltransferase

## Genes in the diagram
GPAM

## Metabolites
CDP-DG(i-17:0/a-21:0); Coenzyme A; Cytidine monophosphate; Cytidine triphosphate; Dihydroxyacetone phosphate; Glycerol 3-phosphate; Hydrogen Ion; Lauroyl-CoA; LysoPA(8:0/0:0); NAD; NADH; Octanoyl-CoA; PA(8:0/12:0); PG(16:0/16:0); Phosphate; Pyrophosphate; Water

## References
PMID 16678169, PMID 21173190, PMID 22409430, PMID 16460752, PMID 24549054, PMID 7772607, PMID 14702039, PMID 17974005